Vitamin B6 metabolism in Salmonella enterica subsp enterica serovar Agona str 28 O 08
Subsystem of AGORA2 Salmonella enterica subsp enterica serovar Agona str 28 O 08, a genome-scale metabolic model of Salmonella enterica subsp enterica serovar Agona str 28 O 08, version 2.01. It holds 15 reactions and 23 genes.

- D-Erythrose 4-phosphate + H2O + NAD+ ⇌ 4-Phospho-D-erythronate + 2 H+ + NADH in the cytosol. Erythrose 4-phosphate dehydrogenase (EC 1.2.1.72), encoded by (SA28_RS17300 or SA28_RS15960) or (WP_000218338.1 or SA28_RS07145). MetaNetX MNXR1822.
- 4-Phospho-D-erythronate + NAD+ ⇌ H+ + NADH + 2-Oxo-3-hydroxy-4-phosphobutanoate in the cytosol. Erythronate 4-phosphate (4per) dehydrogenase (EC 1.1.1.290), encoded by 1265615.3.2416_3.peg or 1265615.3.39_4.peg. MetaNetX MNXR4160.
- L-glutamate + 2-Oxo-3-hydroxy-4-phosphobutanoate ⇌ 2-Oxoglutarate + O-Phospho-4-hydroxy-L-threonine in the cytosol. O-Phospho-4-hydroxy-L-threonine:2-oxoglutarate aminotransferase (EC 2.6.1.52), encoded by 1265615.3.1850.peg. MetaNetX MNXR32039.
- H2O + O-Phospho-4-hydroxy-L-threonine → 4-Hydroxy-L-threonine + phosphate in the cytosol. 4-Hydroxy-L-threonine synthase (EC 4.2.3.1), encoded by SA28_RS22405 or WP_000781110.1. MetaNetX MNXR239.
- NAD+ + O-Phospho-4-hydroxy-L-threonine ⇌ 2-Amino-3-oxo-4-phosphonooxybutyrate + H+ + NADH in the cytosol. NAD-dependent threonine 4-phosphate dehydrogenase (EC 1.1.1.262), encoded by 1265615.3.231_6.peg. MetaNetX MNXR85368.
- 2-Amino-3-oxo-4-phosphonooxybutyrate + H+ → 3-Amino-2-oxopropyl phosphate + CO2 in the cytosol. 4-hydroxythreonine-4-phosphate dehydrogenase (EC 1.1.1.262), encoded by SA28_RS07940 or SA28_RS24415 or WP_000448751.1. MetaNetX MNXR85587.
- 3-Amino-2-oxopropyl phosphate + 1-deoxy-D-xylulose 5-phosphate → 2 H2O + H+ + Pyridoxine 5-phosphate + phosphate in the cytosol. pyridoxine 5-phosphate synthase (EC 2.6.99.2), encoded by 1265615.3.4520.peg. MetaNetX MNXR8716.
- O2 + Pyridoxine 5-phosphate → Hydrogen peroxide + Pyridoxal 5-phosphate in the cytosol. Pyridoxine 5-Phosphate Oxidase (EC 1.4.3.5), encoded by 1265615.3.423.peg. MetaNetX MNXR4138.
- H2O + Pyridoxal 5-phosphate → phosphate + Pyridoxal in the cytosol. Pyridoxal 5-Phosphate Phosphatase (EC 3.1.3.74), encoded by 1265615.3.2790_16.peg. Rhea 20536; KEGG R00173; MetaNetX MNXR103368.
- ATP + Pyridoxal → ADP + H+ + Pyridoxal 5-phosphate in the cytosol. Pyridoxal Kinase (EC 2.7.1.35), encoded by 1265615.3.3986_11.peg or 1265615.3.425_11.peg. Rhea 10227; KEGG R00174; MetaNetX MNXR103361.
- NAD+ + Pyridoxine 5-phosphate → H+ + NADH + Pyridoxal 5-phosphate in the cytosol. pyridoxine 5-phosphate oxidase (anaerboic (EC 1.4.3.5), no gene assigned.
- NAD+ + O-Phospho-4-hydroxy-L-threonine ⇌ 3-Amino-2-oxopropyl phosphate + CO2 + NADH in the cytosol. 4-(phosphonooxy)threonine:NAD oxidoreductase, encoded by SA28_RS07940 or WP_000448751.1 or SA28_RS24415.
- ATP + Pyridoxamine → ADP + H+ + Pyridoxamine 5-phosphate in the cytosol. Pyridoxamine Kinase (EC 2.7.1.35), encoded by (SA28_RS24830 or SA28_RS08825) or (WP_000241685.1 or SA28_RS22400). Rhea 25107; KEGG R02493; MetaNetX MNXR103357.
- H2O + O2 + Pyridoxamine 5-phosphate → Hydrogen peroxide + Ammonium + Pyridoxal 5-phosphate in the cytosol. Pyridoxamine 5-Phosphate Oxidase (EC 1.4.3.5), encoded by SA28_RS08815. MetaNetX MNXR84084.
- ATP + Pyridoxine → ADP + H+ + Pyridoxine 5-phosphate in the cytosol. Pyridoxine Kinase (EC 2.7.1.35), encoded by (SA28_RS24830 or SA28_RS08825) or (SA28_RS22400 or WP_000241685.1). Rhea 25111; KEGG R01909; MetaNetX MNXR103362.